EMBL GEMs Bacillus thuringiensis serovar konkukian str 97 27: Pyruvate metabolism
Organism: Bacillus thuringiensis serovar konkukian str 97 27
10 reactions and 9 genes.
The model file names no subsystems; reactions are grouped by the subsystem or pathway that their identifiers have in BiGG, VMH, KEGG or MetaCyc, so a group may be only a fragment of its pathway.

- Acetate + ATP <-> Acetyl phosphate + ADP in the cytosol. Acetate kinase (EC 2.7.2.15), encoded by YP_038686.1.
- Acetyl-CoA + Phosphate <-> Acetyl phosphate + CoA in the cytosol. Phosphotransacetylase (EC 2.3.1.8), encoded by YP_039378.1.
- Acetate + ATP + CoA -> Acetyl-CoA + AMP + Diphosphate in the cytosol. Acetyl-CoA synthetase (EC 6.2.1.1), encoded by YP_036659.1 or YP_038709.1.
- Acetaldehyde + CoA + NAD+ <-> Acetyl-CoA + H+ + NADH in the cytosol. Acetaldehyde dehydrogenase (acetylating) (EC 1.2.1.10), encoded by YP_038422.1.
- Acetate + Succinyl-CoA <-> Acetyl-CoA + Succinate in the cytosol. Succinyl-CoA:acetate CoA transferase (EC 2.8.3.18), encoded by YP_036036.1.
- Acetol + H+ + NADPH -> (S)-Propane-1,2-diol + NADP+ in the cytosol. Aldose reductase (acetol), no gene assigned.
- H+ + Oxaloacetate -> CO2 + Pyruvate in the cytosol. Oxaloacetate decarboxylase (EC 4.1.1.3), encoded by YP_036655.1.
- CoA + Pyruvate -> Acetyl-CoA + Formate in the cytosol. Pyruvate formate lyase (EC 2.3.1.54), encoded by YP_034774.1.
- Acetaldehyde + H+ + NADH -> Ethanol + NAD+ in the cytosol. Alcohol dehydrogenase  reverse rxn  acetaldehyde   ethanol (EC 1.1.1.71), encoded by YP_036379.1.
- Ethanol + NAD+ <-> Acetaldehyde + H+ + NADH in the cytosol. Alcohol dehydrogenase (ethanol) (EC 1.1.1.71), encoded by YP_036379.1.

Genes: YP_038422.1, YP_038686.1, YP_036659.1, YP_038709.1, YP_036379.1, YP_036655.1, YP_034774.1, YP_039378.1, YP_036036.1